Benzoate degradation in Enterococcus caccae ATCC BAA-1240
Subsystem of AGORA 1.03 Enterococcus caccae ATCC BAA-1240, a genome-scale metabolic model of Enterococcus caccae ATCC BAA-1240. It holds 3 reactions and 3 genes.

1. 4-oxalocrotonate tautomerase
   2-Hydroxymuconate ⇌ 4-Oxalocrotonate  (cytosol)
   Genes: g.30368.CDS.254

2. 4-carboxymuconolactone decarboxylase, EC 4.1.1.44
   2-Carboxy-2,5-dihydro-5-oxofuran-2-acetate + proton → 5-Oxo-4,5-dihydrofuran-2-acetate + carbon dioxide  (cytosol)
   Genes: g.30368.CDS.1258

3. muconate cycloisomerase, EC 5.5.1.1
   cis,cis-Muconate + proton ⇌ mucolactone  (cytosol)
   Genes: g.30368.CDS.1370

Genes: g.30368.CDS.254, g.30368.CDS.1258, g.30368.CDS.1370